4-coumarate degradation (anaerobic) in an organism or community that the file does not name
Subsystem of ecoli_k12_genome (kshitijtandon/fisabio-gapseq-workshop), a genome-scale metabolic model of an organism or community that the file does not name. It holds 3 reactions and 11 genes.

1. Ferulate:CoA ligase (AMP-forming) (rxn01571_c0), EC 6.2.1.34
   ATP + CoA + Ferulate → PPi + H+ + AMP + Feruloyl-CoA  (cytosol)
   Genes: NP_414579.4 or NP_416216.5 or NP_416319.1

2. vanillin:NAD oxidoreductase (rxn03969_c0), EC 1.2.1.67
   H2O + NAD + Vanillin → 2 H+ + NADH + Vanillate  (cytosol)
   Genes: NP_414846.1 or NP_415816.1 or NP_415903.4 or NP_415933.1 or NP_415961.1 or NP_416042.2 or NP_417147.1 or NP_418045.4

3. Vanillin: NAD oxidoreductase (34dhbald) (rxn12681_c0), EC 1.2.1.67
   H2O + NAD + Protocatechualdehyde ⇌ H+ + NADH + Protocatechuate  (cytosol)
   Genes: NP_414846.1 or NP_415816.1 or NP_415903.4 or NP_415933.1 or NP_415961.1 or NP_416042.2 or NP_417147.1 or NP_418045.4

Genes: NP_414579.4, NP_416216.5, NP_416319.1, NP_414846.1, NP_415816.1, NP_415903.4, NP_415933.1, NP_415961.1, NP_416042.2, NP_417147.1, NP_418045.4